De Novo Triacylglycerol Biosynthesis TG(i-24:0/i-19:0/i-13:0) (SMP0150019, PW151688)

Organism: Mus musculus
Category: Metabolite Pathway / Metabolic
Propagated by homology from PW044099

Description:
A triglyceride (TG, triacylglycerol, TAG, or triacylglyceride) is an ester derived from glycerol and three fatty acids. Triglycerides are the main constituents of body fat in humans and other animals, as well as vegetable fat. They are also present in the blood to enable the bidirectional transference of adipose fat and blood glucose from the liver, and are a major component of human skin oils. (Wikipedia) De novo biosynthesis of triglycerides is also known as the phosphatidic acid pathway, and it is mainly associated with the liver and adipose tissue. All membrane-localized enzymes are coloured dark green in the image. First, dihydroxyacetone phosphate (or glycerone phosphate) from glycolysis is used by the cytosolic enzyme glycerol-3-phosphate dehydrogenase [NAD(+)] to synthesize sn-glycerol 3-phosphate. Second, the mitochondrial outer membrane enzyme glycerol-3-phosphate acyltransferase esterifies an acyl-group to the sn-1 position of sn-glycerol 3-phosphate to form 1-acyl-sn-glycerol 3-phosphate (lysophosphatidic acid or LPA). The next three steps are localized to the endoplasmic reticulum membrane. The enzyme 1-acyl-sn-glycerol-3-phosphate acyltransferase converts LPA into phosphatidic acid (1,2-diacyl-sn-glycerol 3-phosphate) by esterifying an acyl-group to the sn-2 position of the glycerol backbone. Next, magnesium-dependent phosphatidate phosphatase catalyzes the conversion of phosphatidic acid into diacylglycerol. Last, the enzyme diacylglycerol O-acyltransferase synthesizes triacylglycerol from diacylglycerol and a fatty acyl-CoA.

Proteins:
Glycerol-3-phosphate dehydrogenase [NAD(+)], cytoplasmic (Gpd1, P13707)

Metabolites:
Coenzyme A; DG(i-24:0/i-19:0/0:0); Dihydroxyacetone phosphate; Glycerol 3-phosphate; Hydrogen Ion; Isononadecanoyl-CoA; Isotetracosanoyl-CoA; Isotridecanoyl-CoA; LysoPA(i-24:0/0:0); NAD; NADH; PA(i-24:0/i-19:0); Phosphate; TG(i-24:0/i-19:0/i-13:0); Water

Reactions among these elements:
1. Dihydroxyacetone phosphate + NADH => Glycerol 3-phosphate + NAD; catalysed by Glycerol-3-phosphate dehydrogenase [NAD(+)], cytoplasmic (Gpd1)
2. Isotetracosanoyl-CoA + Glycerol 3-phosphate => Coenzyme A + LysoPA(i-24:0/0:0); catalysed by Glycerol-3-phosphate acyltransferase (Gpam)
3. LysoPA(i-24:0/0:0) + Isononadecanoyl-CoA => Coenzyme A + PA(i-24:0/i-19:0); catalysed by 1-Acyl-sn-glycerol-3-phosphate acyltransferase
4. PA(i-24:0/i-19:0) + Water => DG(i-24:0/i-19:0/0:0) + Phosphate; catalysed by Phosphatidate phosphatase
5. DG(i-24:0/i-19:0/0:0) + Isotridecanoyl-CoA => TG(i-24:0/i-19:0/i-13:0) + Coenzyme A; catalysed by Diacylglycerol O-acyltransferase

References:
PMID 3027100, PMID 3755721, PMID 3015943, PMID 1721057, PMID 16682971, PMID 16141072, PMID 9299423, PMID 14656967, PMID 15367102, PMID 11792863, PMID 11138012, PMID 9789033